Fatty acid oxidation in Escherichia coli 2864350
Subsystem of AGORA2 Escherichia coli 2864350, a genome-scale metabolic model of Escherichia coli 2864350, version 2.01. It holds 21 reactions and 22 genes.

reaction | equation | compartment | EC | gene rule | PMID
acetyl-CoA C-acyltransferase (butanoyl-CoA) (r) | Acetyl-CoA + Butanoyl-CoA ⇌ 3-Oxohexanoyl-CoA + Coenzyme A | cytosol | 2.3.1.16 | (EC2864350_RS22620 or EC2864350_RS14540 or WP_000438743.1 or WP_000531953.1 or EC2864350_RS13980) or (EC2864350_RS17120 or EC2864350_RS14540 or EC2864350_RS22620 or WP_000656045.1 or WP_001206184.1 or WP_000786517.1 or EC2864350_RS13980) | -
acetyl-CoA C-acyltransferase (hexanoyl-CoA) (r) | Acetyl-CoA + Hexanoyl-CoA (n-C6:0CoA) ⇌ 3-Oxooctanoyl-CoA + Coenzyme A | cytosol | 2.3.1.16 | EC2864350_RS22620 or EC2864350_RS14540 or WP_000438743.1 or EC2864350_RS13980 or WP_000531953.1 | -
acetyl-CoA C-acyltransferase (octanoyl-CoA) (r) | Acetyl-CoA + Octanoyl-CoA (n-C8:0CoA) ⇌ 3-Oxodecanoyl-CoA + Coenzyme A | cytosol | 2.3.1.16 | WP_000531953.1 or EC2864350_RS13980 or WP_000438743.1 or EC2864350_RS14540 or EC2864350_RS22620 | -
acetyl-CoA C-acyltransferase (decanoyl-CoA) (r) | Acetyl-CoA + Decanoyl-CoA (n-C10:0CoA) ⇌ 3-Oxododecanoyl-CoA + Coenzyme A | cytosol | 2.3.1.16 | EC2864350_RS13980 or WP_000531953.1 or WP_000438743.1 or EC2864350_RS14540 or EC2864350_RS22620 | -
acetyl-CoA C-acyltransferase (dodecanoyl-CoA) (r) | Acetyl-CoA + Dodecanoyl-CoA (n-C12:0CoA) ⇌ 3-Oxotetradecanoyl-CoA + Coenzyme A | cytosol | 2.3.1.16 | EC2864350_RS22620 or EC2864350_RS14540 or WP_000438743.1 or EC2864350_RS13980 or WP_000531953.1 | -
acetyl-CoA C-acyltransferase (tetradecanoyl-CoA) (r) | Acetyl-CoA + Tetradecanoyl-CoA (n-C14:0CoA) ⇌ 3-oxopalmitoyl-CoA(4-) + Coenzyme A | cytosol | 2.3.1.16 | EC2864350_RS14540 or EC2864350_RS22620 or EC2864350_RS13980 or WP_000531953.1 or WP_000438743.1 | -
O-Acylcarnitine acylhydrolase | Water + O-Acylcarnitine ⇌ R total + L-Carnitine + proton | cytosol | - | EC2864350_RS06230 or WP_000815435.1 | -
crotonobetainyl-CoA: carnitine CoA transferase | L-Carnitine + crotonobetainyl-CoA ⇌ L-Carnitinyl-CoA + crotonobetaine | cytosol | 2.8.3.21 | EC2864350_RS02505 | -
Butyrobetainyl-CoA conversion to crotonobetainyl-CoA | gamma-butyrobetainyl-CoA + Nicotinamide adenine dinucleotide ⇌ crotonobetainyl-CoA + proton + Nicotinamide adenine dinucleotide - reduced | cytosol | - | - | -
Acylcoa Hydrolase, Cis, Cis-11, 14-Eicosadienoyl Coenzyme A | cis,cis-11,14-eicosadienoyl-CoA + Water → Coenzyme A + Cis,Cis-11,14-Eicosadienoic Acid + proton | cytosol | - | EC2864350_RS13610 or EC2864350_RS04155 | -
(13Z,16Z)-Docosadi-13,16-enoyl-CoA hydrolase | (13Z,16Z)-Docosadi-13,16-enoyl-CoA + Water ⇌ Coenzyme A + 13,16-Docosadienoic acid + 2 proton | cytosol | - | EC2864350_RS04155 or EC2864350_RS13610 | -
fatty-acyl-ACP hydrolase | Water + Octanoyl-ACP (n-C8:0ACP) → acyl carrier protein + proton + octanoate (n-C8:0) | cytosol | 3.1.2.21 | EC2864350_RS13610 or EC2864350_RS04155 | -
Acetyl Coenzyme A Acp Transacylase | acyl carrier protein + Acetyl-CoA ⇌ Acetyl-ACP + Coenzyme A | cytosol | 2.3.1.38 | EC2864350_RS08075 and EC2864350_RS08095 | -
fatty-acyl-ACP hydrolase | Decanoyl-ACP (n-C10:0ACP) + Water ⇌ acyl carrier protein + caprate + proton | cytosol | - | EC2864350_RS04155 or EC2864350_RS13610 | -
Malonyl Coenzyme A-Acp Transacylase | acyl carrier protein + Malonyl-CoA ⇌ Coenzyme A + Malonyl-[acyl-carrier protein] | cytosol | 2.3.1.85 | EC2864350_RS08080 | -
(3S)-3-Hydroxyacyl-CoA:NAD+ oxidoreductase | (S)-3-Hydroxyacyl-CoA + Nicotinamide adenine dinucleotide ⇌ 3-Oxoacyl-CoA + proton + Nicotinamide adenine dinucleotide - reduced | cytosol | - | EC2864350_RS14535 or EC2864350_RS22625 | -
Palmitoyl Coenzyme A Hydrolase | clupanodonyl CoA + Water → clupanodonic acid + Coenzyme A + proton | cytosol | 3.1.2.2 | EC2864350_RS13610 or EC2864350_RS04155 | -
Palmitoyl Coenzyme A Hydrolase | 11Z,14Z,17Z-Eicosatrienoyl Coenzyme A + Water → 11,14,17-Eicosatrienoic acid + Coenzyme A + proton | cytosol | 3.1.2.2 | EC2864350_RS04155 or EC2864350_RS13610 | -
Palmitoyl Coenzyme A Hydrolase | adrenyl coenzyme A + Water → adrenic acid + Coenzyme A + proton | cytosol | 3.1.2.2 | EC2864350_RS04155 or EC2864350_RS13610 | -
Palmitoyl-CoA:retinol O-acyltransferase | O2 + Palmitoyl-CoA (n-C16:0CoA) + All-trans-Retinol → Retinyl Palmitate + Coenzyme A + Water | cytosol | - | EC2864350_RS14320 or WP_001402368.1 | -
(5-Glutamyl)-Peptide:Amino-Acid 5-Glutamyltransferase Arachidonic Acid Metabolism | Water + leukotriene C4(2-) ⇌ L-glutamate + Leukotriene D4 | cytosol | 3.4.19.14 | WP_000513775.1 | -